Selenocompound metabolism - Rhodovulum sp. MB263
KEGG pathway rhm00450
Organism: Rhodovulum sp. MB263 (Prokaryotes > Bacteria > Alphaproteobacteria > Rhodovulum)
Projected from a reference pathway through KEGG orthologs, so not all of it need apply to this organism.
Class: Metabolism > Metabolism of other amino acids

Reactions:
- L-Selenocysteine => L-Alanine + Hydrogen selenide. L-Selenocysteine + Reduced acceptor <=> Hydrogen selenide + L-Alanine + Acceptor (R03599, EC 4.4.1.16). Catalysed by cysteine desulfurase / selenocysteine lyase: B5V46_07685.
- Selenate => Adenylyl selenate. ATP + Selenate <=> Diphosphate + Adenylyl selenate (R04929, EC 2.7.7.4). Catalysed by sulfate adenylyltransferase: B5V46_03005.
- L-Selenocystathionine => Selenohomocysteine. L-Selenocystathionine + H2O <=> Selenohomocysteine + Ammonia + Pyruvate (R04941, EC 4.4.1.13). Catalysed by cysteine-S-conjugate beta-lyase: B5V46_01265.
- Selenohomocysteine => L-Selenomethionine. Selenohomocysteine + 5-Methyltetrahydropteroyltri-L-glutamate <=> L-Selenomethionine + Tetrahydropteroyltri-L-glutamate (R09365, EC 2.1.1.13). Catalysed by 5-methyltetrahydrofolate--homocysteine methyltransferase: B5V46_07165, B5V46_09985, B5V46_07065.
- L-Selenomethionine => Selenomethionyl-tRNA(Met). ATP + L-Selenomethionine + tRNA(Met) <=> AMP + Diphosphate + Selenomethionyl-tRNA(Met) (R04773, EC 6.1.1.10). Catalysed by methionyl-tRNA synthetase: B5V46_11140.
- Selenite => Hydrogen selenide. Hydrogen selenide + 3 NADP+ + 3 H2O <=> Selenite + 3 NADPH + 5 H+ (R03596, EC 1.8.1.9). Catalysed by thioredoxin reductase (NADPH): B5V46_03015.
- Methylselenic acid => Methaneselenol. 2 NADPH + 2 H+ + Methylselenic acid <=> 2 NADP+ + 2 H2O + Methaneselenol (R09372, EC 1.8.1.9). Catalysed by thioredoxin reductase (NADPH): B5V46_03015.
